Transport [c, e] in Saccharomyces cerevisiae S288C
Subsystem of Model Exported from COBRA Toolbox (hongzhonglu/yeast_GEM_multi_omics_analysis), a genome-scale metabolic model of Saccharomyces cerevisiae S288C. It holds 203 reactions and 93 genes.

reaction | equation | compartment | EC | gene rule | PMID
r_0227: ATPase, cytosolic | ATP + H2O => ADP + H+ + phosphate | cytoplasm | - | (PMP1 and PMP2 and PMA1) or (PMP1 and PMP2 and PMA2) or YND1 | -
r_1097: (R,R)-butanediol transport | (R,R)-2,3-butanediol (s_0035) <=> (R,R)-2,3-butanediol (s_0036) | cytoplasm | - | - | -
r_1098: 2-methylbutyl transport | 2-methylbutyl acetate (s_0172) => 2-methylbutyl acetate (s_0173) | cytoplasm | - | - | -
r_1103: 5-formyltetrahydrofolic acid transport | 5-formyltetrahydrofolic acid (s_0320) <=> 5-formyltetrahydrofolic acid (s_0319) | cytoplasm | - | - | -
r_1107: acetic ester transport | ethyl acetate (s_0685) => ethyl acetate (s_0686) | cytoplasm | - | - | -
r_1108: adenine transport | adenine (s_0384) + H+ (s_0796) => adenine (s_0383) + H+ (s_0794) | cytoplasm | - | FCY2 or FCY21 or FCY22 | -
r_1115: ammonia transport | ammonium (s_0420) <=> ammonium (s_0419) | cytoplasm | - | ATO3 or MEP1 or MEP2 or MEP3 | -
r_1133: cytosine transport | cytosine (s_0546) + H+ (s_0796) => cytosine (s_0545) + H+ (s_0794) | cytoplasm | - | FCY2 or FCY21 or FCY22 or TPN1 | -
r_1134: D-fructose transport | D-fructose (s_0554) => D-fructose (s_0553) | cytoplasm | - | HXT15 or HXT7 or HXT6 or HXT3 or HXT13 or HXT10 or HXT4 or HXT1 or HXT5 or HXT8 or HXT9 or HXT16 or HXT2 or HXT17 or HXT11 | -
r_1139: D-mannose transport | D-mannose (s_0572) + H+ (s_0796) => D-mannose (s_0571) + H+ (s_0794) | cytoplasm | - | HXT15 or HXT7 or HXT1 or HXT6 or HXT3 or HXT13 or HXT10 or HXT5 or HXT8 or HXT9 or HXT16 or HXT17 or HXT11 | -
r_1146: episterol transport | episterol (s_0659) <=> episterol (s_0657) | cytoplasm | - | PDR11 or AUS1 | -
r_1147: ergosterol transport | ergosterol (s_0668) <=> ergosterol (s_0666) | cytoplasm | - | PDR11 or AUS1 | -
r_1149: ethanolamine transport | ethanolamine (s_0684) <=> ethanolamine (s_0683) | cytoplasm | - | HNM1 | -
r_1161: fecosterol transport | fecosterol (s_0702) <=> fecosterol (s_0700) | cytoplasm | - | PDR11 or AUS1 | -
r_1164: folic acid transport | folate (s_0720) <=> folate (s_0719) | cytoplasm | - | - | -
r_1166: glucose transport | D-glucose (s_0565) => D-glucose (s_0563) | cytoplasm | - | HXT15 or MPH2 or HXT7 or HXT6 or HXT3 or STL1 or HXT13 or HXT10 or HXT4 or HXT1 or HXT5 or HXT8 or HXT9 or HXT16 or MPH3 or GAL2 or HXT2 or HXT17 or HXT11 or CIN10 | -
r_1167: glutathione transport | glutathione (s_0751) => glutathione (s_0750) | cytoplasm | - | OPT1 | -
r_1173: glycine transport | H+ (s_0796) + L-glycine (s_1004) <=> H+ (s_0794) + L-glycine (s_1003) | cytoplasm | - | AGP1 or GAP1 or TAT2 or PUT4 or DIP5 | -
r_1176: guanine transport | guanine (s_0788) + H+ (s_0796) <=> guanine (s_0787) + H+ (s_0794) | cytoplasm | - | FCY2 or FCY21 or FCY22 | -
r_1177: inositol transport | H+ (s_0796) + myo-inositol (s_1154) => H+ (s_0794) + myo-inositol (s_1153) | cytoplasm | - | ITR1 or ITR2 | -
r_1178: iron (II) transport | iron(2+) (s_0925) => iron(2+) (s_0924) | cytoplasm | - | FET4 or FET3 | -
r_1180: isoamyl acetate transport | isoamyl acetate (s_0927) => isoamyl acetate (s_0928) | cytoplasm | - | - | -
r_1181: isobutyl acetate transport | isobutyl acetate (s_0935) => isobutyl acetate (s_0936) | cytoplasm | - | - | -
r_1183: L-alanine transport | H+ (s_0796) + L-alanine (s_0956) <=> H+ (s_0794) + L-alanine (s_0955) | cytoplasm | - | AGP1 or GAP1 or PUT4 or DIP5 | -
r_1184: L-arganine transport | H+ (s_0796) + L-arginine (s_0966) <=> H+ (s_0794) + L-arginine (s_0965) | cytoplasm | - | CAN1 or GAP1 or ALP1 | -
r_1186: L-asparagine transport | H+ (s_0796) + L-asparagine (s_0970) <=> H+ (s_0794) + L-asparagine (s_0969) | cytoplasm | - | AGP1 or GNP1 or GAP1 or DIP5 | -
r_1190: L-aspartate transport | H+ (s_0796) + L-aspartate (s_0974) <=> H+ (s_0794) + L-aspartate (s_0973) | cytoplasm | - | AGP3 or GAP1 or DIP5 | -
r_1192: L-cystine transport | H+ (s_0796) + L-cysteine (s_0982) <=> H+ (s_0794) + L-cysteine (s_0981) | cytoplasm | - | BAP2 or TAT1 or AGP1 or BAP3 or GNP1 or GAP1 or TAT2 | -
r_1196: L-glutamate transport | H+ (s_0796) + L-glutamate (s_0992) <=> H+ (s_0794) + L-glutamate (s_0991) | cytoplasm | - | AGP1 or AGP3 or GAP1 or DIP5 | -
r_1199: L-glutamine transport | H+ (s_0796) + L-glutamine (s_1000) <=> H+ (s_0794) + L-glutamine (s_0999) | cytoplasm | - | AGP1 or GNP1 or GAP1 or DIP5 | -
r_1205: L-isoleucine transport | H+ (s_0796) + L-isoleucine (s_1017) <=> H+ (s_0794) + L-isoleucine (s_1016) | cytoplasm | - | BAP2 or TAT1 or AGP1 or BAP3 or GAP1 | -
r_1211: L-leucine transport | H+ (s_0796) + L-leucine (s_1022) <=> H+ (s_0794) + L-leucine (s_1021) | cytoplasm | - | BAP2 or TAT1 or AGP1 or BAP3 or GNP1 or GAP1 | -
r_1213: L-lysine transport | H+ (s_0796) + L-lysine (s_1026) <=> H+ (s_0794) + L-lysine (s_1025) | cytoplasm | - | GAP1 or LYP1 | -
r_1214: L-methionine transport | H+ (s_0796) + L-methionine (s_1030) <=> H+ (s_0794) + L-methionine (s_1029) | cytoplasm | - | BAP2 or AGP1 or BAP3 or GNP1 or MUP1 or MUP3 or GAP1 | -
r_1215: L-phenylalanine transport | H+ (s_0796) + L-phenylalanine (s_1033) <=> H+ (s_0794) + L-phenylalanine (s_1032) | cytoplasm | - | BAP2 or AGP1 or BAP3 or GAP1 or TAT2 | -
r_1217: L-serine transport | H+ (s_0796) + L-serine (s_1041) <=> H+ (s_0794) + L-serine (s_1039) | cytoplasm | - | AGP1 or GNP1 or AGP3 or GAP1 or DIP5 or TMS1 | -
r_1218: L-threonine transport | H+ (s_0796) + L-threonine (s_1046) <=> H+ (s_0794) + L-threonine (s_1045) | cytoplasm | - | AGP1 or GNP1 or GAP1 | -
r_1219: L-tryptophan transport | H+ (s_0796) + L-tryptophan (s_1049) <=> H+ (s_0794) + L-tryptophan (s_1048) | cytoplasm | - | BAP2 or TAT1 or BAP3 or GAP1 or TAT2 | -
r_1223: L-tyrosine transport | H+ (s_0796) + L-tyrosine (s_1052) <=> H+ (s_0794) + L-tyrosine (s_1051) | cytoplasm | - | BAP2 or TAT1 or AGP1 or BAP3 or GAP1 or TAT2 | -
r_1224: L-valine transport | H+ (s_0796) + L-valine (s_1057) <=> H+ (s_0794) + L-valine (s_1056) | cytoplasm | - | BAP2 or TAT1 or AGP1 or BAP3 or GAP1 | -
r_1225: lanosterol transport | lanosterol (s_1061) <=> lanosterol (s_1059) | cytoplasm | - | PDR11 or AUS1 | -
r_1235: nicotinate transport | nicotinate (s_1220) <=> nicotinate (s_1219) | cytoplasm | - | TNA1 | -
r_1241: pantothenate transport | (R)-pantothenate (s_0032) + H+ (s_0796) <=> (R)-pantothenate (s_0031) + H+ (s_0794) | cytoplasm | - | FEN2 | -
r_1243: phenethyl acetate transport | phenethyl acetate (s_1316) => phenethyl acetate (s_1317) | cytoplasm | - | - | -
r_1244: phosphate transport | H+ (s_0796) + phosphate (s_1324) <=> H+ (s_0794) + phosphate (s_1322) | cytoplasm | - | PHO89 or PHO87 or PHO90 or PHO84 or PHO91 | -
r_1249: potassium transport | H+ (s_0796) + potassium (s_1374) <=> H+ (s_0794) + potassium (s_1373) | cytoplasm | - | NHX1 or TRK1 | -
r_1255: S-adenosyl-L-methionine transport | H+ (s_0796) + S-adenosyl-L-methionine (s_1418) => H+ (s_0794) + S-adenosyl-L-methionine (s_1416) | cytoplasm | - | SAM3 | -
r_1258: sodium proton antiporter | H+ (s_0796) + sodium (s_1437) <=> H+ (s_0794) + sodium (s_1438) | cytoplasm | - | NHX1 or NHA1 | -
r_1262: spermine transport | H+ (s_0794) + spermine (s_1443) <=> H+ (s_0796) + spermine (s_1442) | cytoplasm | - | TPO2 or TPO1 or TPO4 or TPO3 | -
r_1266: sulfate uniport | sulphate (s_1468) => sulphate (s_1467) | cytoplasm | - | SUL1 or SUL2 | -
r_1268: taurine transport | taurine (s_1471) <=> taurine (s_1472) | cytoplasm | - | - | -
r_1277: water diffusion | H2O (s_0805) <=> H2O (s_0803) | cytoplasm | - | AQY2 or AQY1 | -
r_1573: 2-isopropylmalate transport | 2-isopropylmalate (s_0162) <=> 2-isopropylmalate (s_0163) | cytoplasm | - | - | -
r_1575: 2-methyl-1-butanol transport | 2-methylbutanol (s_0169) <=> 2-methylbutanol (s_0170) | cytoplasm | - | - | -
r_1578: 2-methylbutanal transport | 2-methylbutanal (s_0166) <=> 2-methylbutanal (s_0167) | cytoplasm | - | - | -
r_1582: 2-methylpropanal transport | isobutyraldehyde (s_0937) <=> isobutyraldehyde (s_0938) | cytoplasm | - | - | -
r_1590: 2-phenylethanol transport | 2-phenylethanol (s_0186) <=> 2-phenylethanol (s_0185) | cytoplasm | - | - | -
r_1597: 3-methyl-oxopentanoate trasport | (S)-3-methyl-2-oxopentanoate (s_0058) <=> (S)-3-methyl-2-oxopentanoate (s_0056) | cytoplasm | - | - | -
r_1599: 3-methylbutanal transport | 3-methylbutanal (s_0234) <=> 3-methylbutanal (s_0235) | cytoplasm | - | - | -
r_1605: 4-aminobenzoate transport | 4-aminobenzoate (s_0271) <=> 4-aminobenzoate (s_0272) | cytoplasm | - | - | -
r_1628: 7,8-diaminononanoate transport | 7,8-diaminononanoate (s_0342) <=> 7,8-diaminononanoate (s_0341) | cytoplasm | - | - | -
r_1633: acetaldehyde transport | acetaldehyde (s_0360) <=> acetaldehyde (s_0359) | cytoplasm | - | - | -
r_1686: citrate transport | citrate (s_0523) <=> citrate (s_0522) | cytoplasm | - | - | -
r_1697: CO2 transport | CO2 (s_0456) <=> CO2 (s_0458) | cytoplasm | - | - | -
r_1713: D-glucosamine 6-phosphate uniport | alpha-D-glucosamine 6-phosphate (s_0413) <=> alpha-D-glucosamine 6-phosphate (s_0412) | cytoplasm | - | - | -
r_1728: deoxyadenosine transport | 2'-deoxyadenosine (s_0133) => 2'-deoxyadenosine (s_0132) | cytoplasm | - | - | -
r_1731: deoxycytidine transport | deoxycytidine (s_0611) => deoxycytidine (s_0610) | cytoplasm | - | - | -
r_1732: deoxyguanosine transport | 2'-deoxyguanosine (s_0135) => 2'-deoxyguanosine (s_0134) | cytoplasm | - | - | -
r_1733: deoxyinosine transport | 2'-deoxyinosine (s_0137) => 2'-deoxyinosine (s_0136) | cytoplasm | - | - | -
r_1750: dTTP uniport | dTTP (s_0651) <=> dTTP (s_0650) | cytoplasm | - | - | -
r_1762: ethanol transport | ethanol (s_0680) <=> ethanol (s_0681) | cytoplasm | - | - | -
r_1777: myristate (n-C14:0) transport | myristate (s_1163) <=> myristate (s_1161) | cytoplasm | - | - | -
r_1796: formate transport | fumarate (s_0726) <=> fumarate (s_0725) | cytoplasm | - | - | -
r_1813: glycoaldehyde transport | glycolaldehyde (s_0776) <=> glycolaldehyde (s_0775) | cytoplasm | - | - | -
r_1823: guanosine transport | guanosine (s_0791) => guanosine (s_0790) | cytoplasm | - | - | -
r_1824: H+ diffusion | H+ (s_0796) => H+ (s_0794) | cytoplasm | - | - | -
r_1842: hypoxanthine transport | hypoxanthine (s_0844) <=> hypoxanthine (s_0843) | cytoplasm | - | - | -
r_1845: indole-3-acetaldehyde transport | indol-3-ylacetaldehyde (s_0850) <=> indol-3-ylacetaldehyde (s_0851) | cytoplasm | - | - | -
r_1848: inosine transport | inosine (s_0857) => inosine (s_0856) | cytoplasm | - | - | -
r_1863: isoamyl alcohol transport | isoamylol (s_0929) <=> isoamylol (s_0930) | cytoplasm | - | - | -
r_1868: isobutyl alcohol transport | isobutanol (s_0932) <=> isobutanol (s_0933) | cytoplasm | - | - | -
r_1876: L-arabinitol transport | L-arabinitol (s_0962) <=> L-arabinitol (s_0961) | cytoplasm | - | - | -
r_1895: L-homoserine transport | L-homoserine (s_1015) <=> L-homoserine (s_1014) | cytoplasm | - | - | -
r_1901: L-malate transport | (S)-malate (s_0067) <=> (S)-malate (s_0066) | cytoplasm | - | - | -
r_1652: alpha-ketoglutarate/malate transporter | (S)-malate (s_0067) + 2-oxoglutarate (s_0180) <=> (S)-malate (s_0066) + 2-oxoglutarate (s_0181) | cytoplasm | - | - | -
r_1588: 2-oxoglutarate transport | 2-oxoglutarate (s_0181) <=> 2-oxoglutarate (s_0180) | cytoplasm | - | - | -
r_1910: L-sorbose transport | L-sorbose (s_1044) <=> L-sorbose (s_1043) | cytoplasm | - | HXT15 or HXT7 or HXT6 or HXT3 or HXT13 or HXT10 or HXT4 or HXT5 or HXT8 or HXT9 or HXT16 or HXT17 or HXT11 | -
r_1972: NMN transport | NMN (s_1225) => NMN (s_1224) | cytoplasm | - | - | -
r_1979: O2 transport | oxygen (s_1277) <=> oxygen (s_1275) | cytoplasm | - | - | -
r_1988: oxaloacetate transport | oxaloacetate (s_1271) <=> oxaloacetate (s_1272) | cytoplasm | - | - | -
r_1990: oxidized glutathione uniport | glutathione disulfide (s_0755) => glutathione disulfide (s_0754) | cytoplasm | - | OPT1 | -
r_1998: PAP uniport | adenosine 3',5'-bismonophosphate (s_0391) <=> adenosine 3',5'-bismonophosphate (s_0390) | cytoplasm | - | - | -
r_2002: phenylacetaldehyde transport | phenylacetaldehyde (s_1318) <=> phenylacetaldehyde (s_1319) | cytoplasm | - | - | -
r_2057: succinate transport | succinate (s_1459) <=> succinate (s_1458) | cytoplasm | - | - | -
r_2075: thymidine transport | thymidine (s_1494) <=> thymidine (s_1493) | cytoplasm | - | - | -
r_2084: tryptophol transport | tryptophol (s_1529) <=> tryptophol (s_1530) | cytoplasm | - | - | -
r_2101: xanthine transport | 9H-xanthine (s_0358) <=> 9H-xanthine (s_0357) | cytoplasm | - | - | -
r_2103: xanthosine transport | xanthosine (s_1564) => xanthosine (s_1563) | cytoplasm | - | - | -
r_2105: xylitol transport | xylitol (s_1567) <=> xylitol (s_1566) | cytoplasm | - | HXT15 or FPS1 | -
r_2136: 14-demethyllanosterol transport | 14-demethyllanosterol (s_2766) <=> 14-demethyllanosterol (s_0122) | cytoplasm | - | - | -
r_2139: ergosta-5,7,22,24(28)-tetraen-3beta-ol transport | ergosta-5,7,22,24(28)-tetraen-3beta-ol (s_2768) <=> ergosta-5,7,22,24(28)-tetraen-3beta-ol (s_0662) | cytoplasm | - | - | -
r_2184: octanoate (n-C8:0) transport | octanoate (s_1250) <=> octanoate (s_1248) | cytoplasm | - | - | -
r_2185: decanoate (n-C10:0) transport | decanoate (s_0597) <=> decanoate (s_0595) | cytoplasm | - | - | -
r_4225: Broad-range acid phosphatase DET1 (EC 3.1.3.-) (Decreased ergosterol transport protein 1) | ATP + H2O + sterols <=> ADP + H+ + phosphate + sterols | cytoplasm | - | DET1 or YOL075C | -
r_4341: glycerol 2-phosphate(2-) transport | glycerol 2-phosphate(2-) (s_4063) <=> glycerol 2-phosphate(2-) (s_4062) | cytoplasm | - | - | -
r_4343: L-Threonine phosphate transport in via proton symport | H+ (s_0796) + O-phospho-L-threonine (s_4065) <=> H+ (s_0794) + O-phospho-L-threonine (s_4064) | cytoplasm | - | - | -
r_4346: Guanosine transport via proton symport | H+ (s_0796) + guanosine 2'-monophosphate (s_4067) <=> H+ (s_0794) + guanosine 2'-monophosphate (s_4066) | cytoplasm | - | - | -
r_4348: Guanosine transport via proton symport(for 3'-GMP) | H+ (s_0796) + 3'-GMP (s_4069) <=> H+ (s_0794) + 3'-GMP (s_4068) | cytoplasm | - | - | -
r_4349: 2-Phosphoglycolate transport in/out via proton symport | H+ (s_0796) + 2-phosphoglycolate (s_4070) <=> H+ (s_0794) + 2-phosphoglycolate (s_4071) | cytoplasm | - | - | -
r_4352: cysteamine S-phosphate transport via proton symport | cysteamine S-phosphate (s_4075) <=> cysteamine S-phosphate (s_4072) | cytoplasm | - | - | -
r_4356: 2-aminobutyrate transport | H+ (s_0796) + 2-aminobutanoate (s_4080) <=> H+ (s_0794) + 2-aminobutanoate (s_4079) | cytoplasm | - | - | -
r_4358: Uridine 2'-phosphate transport in via proton symport | H+ (s_0796) + uridine 2'-phosphate (s_4082) <=> H+ (s_0794) + uridine 2'-phosphate (s_4081) | cytoplasm | - | - | -
r_4360: 3'-UMP transport in via proton symport | H+ (s_0796) + 3'-UMP (s_4084) <=> H+ (s_0794) + 3'-UMP (s_4083) | cytoplasm | - | - | -
r_4364: N-phosphocreatine transport | H+ (s_0796) + N-phosphocreatine (s_4090) <=> H+ (s_0794) + N-phosphocreatine (s_4088) | cytoplasm | - | - | -
r_4365: creatinine transport | H+ (s_0796) + creatinine (s_4091) <=> H+ (s_0794) + creatinine (s_4089) | cytoplasm | - | - | -
r_4367: L-arginine phosphate transport in/out via proton symport | H+ (s_0796) + N(omega)-phospho-L-arginine (s_4093) <=> H+ (s_0794) + N(omega)-phospho-L-arginine (s_4092) | cytoplasm | - | - | -
r_4369: Tripolyphosphate transport in via proton symport | H+ (s_0796) + triphosphate (s_4099) <=> H+ (s_0794) + triphosphate (s_4098) | cytoplasm | - | - | -
r_4371: Cytidine- 2'- Monophosphate transport in via proton symport | H+ (s_0796) + cytidine 2'-phosphate (s_4101) <=> H+ (s_0794) + cytidine 2'-phosphate (s_4100) | cytoplasm | - | - | -
r_4373: 2',3'-Cyclic UMP transport in via proton symport | H+ (s_0796) + 2',3'-cyclic UMP (s_4103) <=> H+ (s_0794) + 2',3'-cyclic UMP (s_4102) | cytoplasm | - | - | -
r_4375: 3-Sulfino-L-alanine transport via proton antiport | H+ (s_0796) + 3-sulfino-L-alanine (s_4105) <=> H+ (s_0794) + 3-sulfino-L-alanine (s_4104) | cytoplasm | - | - | -
r_4377: 3AMP transport via diffusion (extracellular to periplasm) | 3'-AMP (s_4107) <=> 3'-AMP (s_4106) | cytoplasm | - | - | -
r_4379: Palatinose transport in via proton symport | H+ (s_0796) + 6-O-alpha-D-glucopyranosyl-D-fructofuranose (s_4109) <=> H+ (s_0794) + 6-O-alpha-D-glucopyranosyl-D-fructofuranose (s_4108) | cytoplasm | - | - | -
r_4381: Acetylcysteine transport via proton symport | H+ (s_0796) + N-acetyl-L-cysteine (s_4111) <=> H+ (s_0794) + N-acetyl-L-cysteine (s_4110) | cytoplasm | - | - | -
r_4383: etrathionate transport via diffusion | tetrathionate (s_4114) <=> tetrathionate (s_4112) | cytoplasm | - | - | -
r_4385: 5-Dehydro-D-gluconate transport via proton symport | H+ (s_0796) + 5-dehydro-D-gluconate (s_4118) <=> H+ (s_0794) + 5-dehydro-D-gluconate (s_4117) | cytoplasm | - | - | -
r_4389: 2',3'-Cyclic CMP transport in via proton symport | H+ (s_0796) + 2',3'-cyclic CMP (s_4127) <=> H+ (s_0794) + 2',3'-cyclic CMP (s_4126) | cytoplasm | - | - | -
r_4391: Methanol diffusion | methanol (s_4123) => methanol (s_4124) | cytoplasm | - | - | -
r_4392: alpha-Methyl-D-glucoside transport via proton symport | H+ (s_0796) + methyl alpha-D-glucopyranoside (s_4125) <=> H+ (s_0794) + methyl alpha-D-glucopyranoside (s_4122) | cytoplasm | - | - | -
r_4395: D-tagatose uptake via diffusion | D-tagatose (s_4130) <=> D-tagatose (s_4128) | cytoplasm | - | HXT15 or HXT7 or HXT6 or HXT3 or HXT13 or HXT10 or HXT4 or HXT1 or HXT5 or HXT8 or HXT9 or HXT16 or HXT2 or HXT17 or HXT11 | -
r_4405: glycerol 1-phosphate transport | glycerol 1-phosphate (s_4049) <=> glycerol 1-phosphate (s_4048) | cytoplasm | - | - | -
r_4406: D-O-Phosphoserine transport in/out via proton symport | H+ (s_0796) + O-phosphonatooxy-D-serine(2-) (s_4078) <=> H+ (s_0794) + O-phosphonatooxy-D-serine(2-) (s_4077) | cytoplasm | - | - | -
r_4419: L-Cysteate transport via proton symport | H+ (s_0796) + L-cysteate (s_4139) <=> H+ (s_0794) + L-cysteate (s_4138) | cytoplasm | - | - | -
r_4421: 2-Hydroxyethanesulfonate transport via proton symport | H+ (s_0796) + 2-hydroxyethane-1-sulfonate (s_4116) <=> H+ (s_0794) + 2-hydroxyethane-1-sulfonate (s_4115) | cytoplasm | - | - | -
r_4422: 3-Oxalomalate transport via proton symport | H+ (s_0796) + 3-oxalomalate(3-) (s_4137) <=> H+ (s_0794) + 3-oxalomalate(3-) (s_4136) | cytoplasm | - | - | -
r_4427: N-Acetylmethionine transport via proton symport | H+ (s_0796) + N(alpha)-acetyl-L-methionine (s_4135) <=> H+ (s_0794) + N(alpha)-acetyl-L-methionine (s_4134) | cytoplasm | - | - | -
r_4428: Phosphotyrosine transport via proton symport | H+ (s_0796) + O(4)-phospho-L-tyrosine (s_4097) <=> H+ (s_0794) + O(4)-phospho-L-tyrosine (s_4096) | cytoplasm | - | - | -
r_4433: thymidine 3-monophosphate transport | thymidine 3'-monophosphate (s_4045) <=> thymidine 3'-monophosphate (s_4044) | cytoplasm | - | - | -
r_4434: thymidine 5-monophosphate transport | thymidine 5'-monophosphate (s_4047) <=> thymidine 5'-monophosphate (s_4046) | cytoplasm | - | - | -
r_4443: 23cGMP transport via diffusion (extracellular to periplasm) | 2',3'-cyclic GMP (s_4095) <=> 2',3'-cyclic GMP (s_4094) | cytoplasm | - | - | -
r_4444: D-Glycerate 2-phosphate transport in/out via proton symport | H+ (s_0796) + 2-phospho-D-glyceric acid (s_4141) <=> 2-phospho-D-glyceric acid (s_0188) + H+ (s_0794) | cytoplasm | - | - | -
r_4445: 3-Phospho-D-glycerate transport in/out via proton symport | H+ (s_0796) + 3-phosphonato-D-glycerate(3-) (s_4142) <=> 3-phosphonato-D-glycerate(3-) (s_0260) + H+ (s_0794) | cytoplasm | - | - | -
r_4446: D-glucose 1-phosphate transport via diffusion | D-glucose 1-phosphate (s_4145) <=> D-glucose 1-phosphate (s_0567) | cytoplasm | - | - | -
r_4447: carbamoyl phosphate nuclear transport via diffusion | carbamoyl phosphate (s_4146) <=> carbamoyl phosphate (s_0455) | cytoplasm | - | - | -
r_4450: O-Phospho-L-serine transport in via proton symport | H+ (s_0796) + 3-phospho-serine (s_4147) <=> 3-phospho-serine (s_0259) + H+ (s_0794) | cytoplasm | - | - | -
r_4451: GMP transport via proton symport | H+ (s_0796) + GMP (s_4148) <=> GMP (s_0782) + H+ (s_0794) | cytoplasm | - | - | -
r_4452: myo-inositol phosphate transport via diffusion (extracellular to periplasm) | myo-inositol hexakisphosphate (s_4149) <=> myo-inositol hexakisphosphate (s_1158) | cytoplasm | - | - | -
r_4453: D-glucose 6-phosphate transport | D-glucose 6-phosphate (s_4150) <=> D-glucose 6-phosphate (s_0568) | cytoplasm | - | - | -
r_4454: UMP transport | UMP (s_4151) <=> UMP (s_1545) | cytoplasm | - | - | -
r_4455: Phosphoenolpyruvate transport in via proton symport | H+ (s_0796) + phosphoenolpyruvate (s_4152) <=> H+ (s_0794) + phosphoenolpyruvate (s_1360) | cytoplasm | - | - | -
r_4456: Mannose 6-phosphate transport via diffusion (extracellular to periplasm) | D-mannose 6-phosphate (s_4153) <=> D-mannose 6-phosphate (s_0574) | cytoplasm | - | - | -
r_4457: O-Phosphoryl-Ethanolamine transport in via proton symport | H+ (s_0796) + O-phosphoethanolamine (s_4154) <=> H+ (s_0794) + O-phosphoethanolamine (s_1239) | cytoplasm | - | DNF2 | -
r_4458: 6-Phospho-D-gluconate transport in/out via proton symport | H+ (s_0796) + 6-phospho-D-gluconate (s_4155) <=> 6-phospho-D-gluconate (s_0340) + H+ (s_0794) | cytoplasm | - | - | -
r_4459: MAN1P transport in/out via proton symport | H+ (s_0796) + D-mannose 1-phosphate (s_4156) <=> D-mannose 1-phosphate (s_0573) + H+ (s_0794) | cytoplasm | - | - | -
r_4460: Pyrophosphate transport in via proton symport | 2 H+ (s_0796) + diphosphate (s_4157) <=> diphosphate (s_0633) + 2 H+ (s_0794) | cytoplasm | - | - | -
r_4461: Choline phosphate intracellular transport | choline phosphate (s_4158) <=> choline phosphate (s_0514) | cytoplasm | - | - | -
r_4462: thiosulfate transport | thiosulfate (s_4159) <=> thiosulfate (s_4113) | cytoplasm | - | - | -
r_4463: AMP transport in/out via proton symport | H+ (s_0796) + AMP (s_4160) <=> AMP (s_0423) + H+ (s_0794) | cytoplasm | - | - | -
r_4464: 23cAMP transport via diffusion (extracellular to periplasm) | 2',3'-cyclic AMP (s_4161) <=> 2',3'-cyclic AMP (s_0131) | cytoplasm | - | - | -
r_4465: Adenosine- 2'-Monophosphate transport in via proton symport | H+ (s_0796) + adenosine 2'-phosphate (s_4162) <=> adenosine 2'-phosphate (s_0389) + H+ (s_0794) | cytoplasm | - | - | -
r_4466: CMP transport in/out via proton symport | H+ (s_0796) + CMP (s_4163) <=> CMP (s_0526) + H+ (s_0794) | cytoplasm | - | - | -
r_4467: D-glucosamine transport via diffusion (extracellular to periplasm) | D-Glucosamine (s_4164) <=> D-Glucosamine (s_3953) | cytoplasm | - | - | -
r_4470: Dihydroxyacetone transport via facilitated diffusion | glycerone (s_4167) <=> glycerone (s_0771) | cytoplasm | - | - | -
r_4475: N-acetyl-L-glutamate transport | N-acetyl-L-glutamate (s_4172) <=> N-acetyl-L-glutamate (s_4173) | cytoplasm | - | - | -
r_4477: Lipoamide transport via proton symport | H+ (s_0796) + lipoamide (s_4174) <=> H+ (s_0794) + lipoamide (s_4175) | cytoplasm | - | - | -
r_4478: L-methionine S-oxide transport via diffusion (extracellular) | L-Methionine S-oxide (s_4176) <=> L-Methionine S-oxide (s_3837) | cytoplasm | - | - | -
r_4480: Cysteamine transport via proton antiport | H+ (s_0796) + cysteamine (s_4074) <=> H+ (s_0794) + cysteamine (s_4073) | cytoplasm | - | - | -
r_4587: Ca(2+) transport | H+ (s_0796) + Ca(2+) (s_4199) <=> H+ (s_0794) + Ca(2+) (s_3880) | cytoplasm | - | SMF1 | -
r_4588: chloride transport | chloride (s_4200) <=> chloride (s_3778) | cytoplasm | - | BOR1 | -
r_4589: Cu2(+) transport | H+ (s_0796) + Cu2(+) (s_4201) <=> H+ (s_0794) + Cu2(+) (s_4019) | cytoplasm | - | SMF1 | -
r_4590: Mn(2+) transport | H+ (s_0796) + Mn(2+) (s_4202) <=> H+ (s_0794) + Mn(2+) (s_3801) | cytoplasm | - | ALR1 | -
r_4591: Zn(2+) transport | H+ (s_0796) + Zn(2+) (s_4203) <=> H+ (s_0794) + Zn(2+) (s_3822) | cytoplasm | - | ZRT1 or ZRT2 | -
r_4592: Mg(2+) transport | H+ (s_0796) + Mg(2+) (s_4204) <=> H+ (s_0794) + Mg(2+) (s_4013) | cytoplasm | - | HIP1 or ALR1 | -
r_4639: ethyl hexanoate transport | ethyl hexanoate (s_4221) <=> ethyl hexanoate (s_4226) | cytoplasm | - | - | -
r_4640: ethyl octanoate transport | ethyl octanoate (s_4222) <=> ethyl octanoate (s_4227) | cytoplasm | - | - | -
r_4641: ethyl butanoate transport | ethyl butanoate (s_4223) <=> ethyl butanoate (s_4228) | cytoplasm | - | - | -
r_4642: hexyl acetate transport | hexyl acetate (s_4224) => hexyl acetate (s_4229) | cytoplasm | - | - | -
r_4643: ethyl decanoate transport | ethyl decanoate (s_4225) => ethyl decanoate (s_4230) | cytoplasm | - | - | -
r_4656: propanal transport, cytosol | propanal (s_4232) <=> propanal (s_4236) | cytoplasm | - | - | -
r_4657: 1-propyl alcohol transport, cytosol | propanol (s_4233) <=> propanol (s_4237) | cytoplasm | - | - | -
r_4665: methional transport, cytosol | methional (s_4238) <=> methional (s_4242) | cytoplasm | - | - | -
r_4666: methionol transport, cytosol | methionol (s_4239) <=> methionol (s_4243) | cytoplasm | - | - | -
r_4674: (4-hydroxyphenyl)acetaldehyde transport, cytosol | (4-hydroxyphenyl)acetaldehyde (s_4244) <=> (4-hydroxyphenyl)acetaldehyde (s_4248) | cytoplasm | - | - | -
r_4675: tyrosol transport, cytosol | tyrosol (s_4245) <=> tyrosol (s_4249) | cytoplasm | - | - | -
r_4688: tyrosyl acetate transport | tyrosyl acetate (s_4254) => tyrosyl acetate (s_4255) | cytoplasm | - | - | -
r_4691: methionyl acetate transport | methionyl acetate (s_4256) => methionyl acetate (s_4257) | cytoplasm | - | - | -
r_4694: propyl acetate transport | propyl acetate (s_4258) => propyl acetate (s_4259) | cytoplasm | - | - | -
r_4726: ethyl-(2S)-lactate transport | ethyl (2S)-lactate (s_4271) <=> ethyl (2S)-lactate (s_4270) | cytoplasm | - | - | -
r_4728: ethyl-(2R)-lactate transport | ethyl (2R)-lactate (s_4273) <=> ethyl (2R)-lactate (s_4272) | cytoplasm | - | - | -
r_4730: diethyl-succinate transport | diethyl succinate (s_4274) <=> diethyl succinate (s_4275) | cytoplasm | - | - | -
r_4732: monoethyl-succinate transport | monoethyl succinate (s_4276) <=> monoethyl succinate (s_4277) | cytoplasm | - | - | -
r_4734: ethyl-benzoate transport | ethyl benzoate (s_4278) <=> ethyl benzoate (s_4279) | cytoplasm | - | - | -
r_4736: ethyl-pyruvate transport | ethyl pyruvate (s_4280) <=> ethyl pyruvate (s_4281) | cytoplasm | - | - | -
r_4738: benzyl-acetate transport | benzyl acetate (s_4288) <=> benzyl acetate (s_4289) | cytoplasm | - | - | -
r_4740: ethyl-isobutyrate transport | ethyl isobutyrate (s_4286) <=> ethyl isobutyrate (s_4287) | cytoplasm | - | - | -
r_4742: ethyl-2-methylbutyrate transport | ethyl 2-methylbutyrate (s_4283) <=> ethyl 2-methylbutyrate (s_4284) | cytoplasm | - | - | -
r_1125: choline transport | choline (s_0513) + H+ (s_0796) => choline (s_0512) + H+ (s_0794) | cytoplasm | - | HNM1 | -
r_4332: Protein PNS1 (pH nine-sensitive protein 1) | choline (s_0512) <=> choline (s_0513) | cytoplasm | - | PNS1 | -
r_1171: glycerol transport | glycerol (s_0766) + H+ (s_0796) => glycerol (s_0765) + H+ (s_0794) | cytoplasm | - | STL1 or GUP1 or GUP2 | -
r_1172: glycerol transport via channel | glycerol (s_0765) => glycerol (s_0766) | cytoplasm | - | AQY3 or FPS1 | -
r_1250: putrescine excretion | putrescine (s_1389) => putrescine (s_1390) | cytoplasm | - | TPO5 | - Closed in the default model.
r_1251: putrescine transport | H+ (s_0794) + putrescine (s_1390) <=> H+ (s_0796) + putrescine (s_1389) | cytoplasm | - | TPO1 or TPO4 | -
r_1259: spermidine excretion | spermidine (s_1439) => spermidine (s_1440) | cytoplasm | - | TPO5 | - Closed in the default model.
r_1260: spermidine transport | H+ (s_0794) + spermidine (s_1440) <=> H+ (s_0796) + spermidine (s_1439) | cytoplasm | - | AGP2 or DUR3 or GAP1 or TPO1 or TPO4 or SAM3 | -

Genes: PMP1, PMP2, PMA1, PMA2, YND1, FCY2, FCY21, FCY22, ATO3, MEP1, MEP2, MEP3, HNM1, TPN1, HXT15, HXT7, HXT6, HXT3, HXT13, HXT10, HXT4, HXT1, HXT5, HXT8, HXT9, HXT16, HXT2, HXT17, HXT11, PDR11, AUS1, MPH2, STL1, MPH3, GAL2, CIN10, OPT1, GUP1, GUP2, AQY3, FPS1, AGP1, GAP1, TAT2, PUT4, DIP5, ITR1, ITR2, FET4, FET3, CAN1, ALP1, GNP1, AGP3, BAP2, TAT1, BAP3, LYP1, MUP1, MUP3, TMS1, TNA1, FEN2, PHO89, PHO87, PHO90, PHO84, PHO91, NHX1, TRK1, TPO5, TPO1, TPO4, SAM3, NHA1, AGP2, DUR3, TPO2, TPO3, SUL1, SUL2, AQY2, AQY1, DET1, YOL075C, PNS1, DNF2, SMF1, BOR1, ALR1, ZRT1, ZRT2, HIP1